Cofactor and Prosthetic Group Biosynthesis in an organism or community that the file does not name
Subsystem of JX_bin_19_pep (JianfengLiu1/Biohydrogen_GEMs_iMeta), a genome-scale metabolic model of an organism or community that the file does not name. It holds 48 reactions and 26 genes.
The model file names no subsystems; reactions are grouped by the subsystem or pathway that their identifiers have in BiGG, VMH, KEGG or MetaCyc, so a group may be only a fragment of its pathway.

1. 5-amino-6-(5-phosphoribosylamino)uracil reductase, EC 1.1.1.193
   5-Amino-6-(5'-phosphoribosylamino)uracil + H+ + NADPH -> 5-Amino-6-(5'-phosphoribitylamino)uracil + NADP+  (cytosol)
   Rhea 17845, 17846; KEGG R03458; MetaNetX MNXR95898

2. Pyrimidine phosphatase, EC 3.1.3.-, 3.1.3.104
   5-Amino-6-(5'-phosphoribitylamino)uracil + H2O -> 4-(1-D-Ribitylamino)-5-aminouracil + Phosphate  (cytosol)
   Rhea 25197, 25198; KEGG R07280; MetaNetX MNXR96145

3. Riboflavin synthase, EC 2.5.1.78, 2.5.1.9
   4-(1-D-Ribitylamino)-5-aminouracil + 3,4-dihydroxy-2-butanone 4-phosphate -> 6,7-Dimethyl-8-(1-D-ribityl)lumazine + 2 H2O + Phosphate  (cytosol)
   Genes: JX_bin_19_GM000081
   KEGG R04457; MetaNetX MNXR97501

4. Riboflavin synthase, EC 2.5.1.9
   2 6,7-Dimethyl-8-(1-D-ribityl)lumazine -> 4-(1-D-Ribitylamino)-5-aminouracil + Riboflavin C17H20N4O6  (cytosol)
   Rhea 20772, 20773; KEGG R00066; MetaNetX MNXR103430

5. Riboflavin kinase, EC 2.7.1.26
   ATP + Riboflavin C17H20N4O6 -> ADP + FMN C17H19N4O9P + H+  (cytosol)
   Rhea 14357, 14358; KEGG R00549; MetaNetX MNXR103429

6. FMN adenylyltransferase, EC 2.7.7.2
   ATP + FMN C17H19N4O9P + H+ -> FAD + Diphosphate  (cytosol)
   Rhea 17237, 17238; KEGG R00161; MetaNetX MNXR95501

7. Aspartate 1-decarboxylase, EC 4.1.1.11, 4.1.1.15
   L-Aspartate + H+ -> Beta-Alanine + CO2  (cytosol)
   Genes: JX_bin_19_GM001222
   Rhea 19497, 19498; KEGG R00489; MetaNetX MNXR96077

8. Pantothenate synthase, EC 6.3.2.1
   Beta-Alanine + ATP + (R)-Pantoate -> AMP + H+ + (R)-Pantothenate + Diphosphate  (cytosol)
   Genes: JX_bin_19_GM001223
   Rhea 10912, 10913; KEGG R02473; MetaNetX MNXR102345

9. 3,4-Dihydroxy-2-butanone-4-phosphate synthase, EC 4.1.99.12
   D-Ribulose 5-phosphate -> 3,4-dihydroxy-2-butanone 4-phosphate + Formate  (cytosol)
   Genes: JX_bin_19_GM000082
   KEGG R07281; MetaNetX MNXR97178

10. 1-deoxy-D-xylulose 5-phosphate synthase, EC 2.2.1.7
   Glyceraldehyde 3-phosphate + H+ + Pyruvate -> CO2 + 1-deoxy-D-xylulose 5-phosphate  (cytosol)
   Rhea 12605, 12606; KEGG R05636; MetaNetX MNXR97831

11. 1-deoxy-D-xylulose reductoisomerase, EC 1.1.1.267
   1-deoxy-D-xylulose 5-phosphate + H+ + NADPH -> 2-C-methyl-D-erythritol 4-phosphate + NADP+  (cytosol)
   Genes: JX_bin_19_GM001028
   Rhea 13717, 13718; KEGG R05688; MetaNetX MNXR97830

12. 2-C-methyl-D-erythritol 4-phosphate cytidylyltransferase, EC 2.7.7.60
   2-C-methyl-D-erythritol 4-phosphate + CTP + H+ -> 4-(cytidine 5'-diphospho)-2-C-methyl-D-erythritol + Diphosphate  (cytosol)
   Genes: JX_bin_19_GM000205
   Rhea 13429, 13430; KEGG R05633; MetaNetX MNXR96807

13. 4-(cytidine 5'-diphospho)-2-C-methyl-D-erythritol kinase, EC 2.7.1.148
   4-(cytidine 5'-diphospho)-2-C-methyl-D-erythritol + ATP -> 2-phospho-4-(cytidine 5'-diphospho)-2-C-methyl-D-erythritol + ADP + H+  (cytosol)
   Rhea 18437, 18438; KEGG R05634; MetaNetX MNXR96558

14. 2-C-methyl-D-erythritol 2,4-cyclodiphosphate synthase, EC 4.6.1.12
   2-phospho-4-(cytidine 5'-diphospho)-2-C-methyl-D-erythritol -> 2-C-methyl-D-erythritol 2,4-cyclodiphosphate + CMP  (cytosol)
   Genes: JX_bin_19_GM000612
   Rhea 23864, 23865; KEGG R05637; MetaNetX MNXR101424

15. Thiazole phosphate synthesis
   ATP + L-Cysteine + 1-deoxy-D-xylulose 5-phosphate + L-Tyrosine -> 4-Hydroxy-benzyl alcohol + 4-Methyl-5-(2-phosphoethyl)-thiazole + L-Alanine + AMP + CO2 + H2O + H+ + Diphosphate  (cytosol)
   Genes: JX_bin_19_GM000050
   MetaNetX MNXR104858

16. Thiamine-phosphate diphosphorylase, EC 2.5.1.3
   2-Methyl-4-amino-5-hydroxymethylpyrimidine diphosphate + 4-Methyl-5-(2-phosphoethyl)-thiazole + H+ -> Diphosphate + Thiamin monophosphate  (cytosol)
   Genes: JX_bin_19_GM000671
   Rhea 22328, 22329; KEGG R03223; MetaNetX MNXR104908

17. Thiamine-phosphate kinase, EC 2.7.4.16
   ATP + Thiamin monophosphate -> ADP + Thiamine diphosphate  (cytosol)
   Rhea 15913, 15914; KEGG R00617; MetaNetX MNXR104907

18. Acidphosphatase, EC 3.1.3.2
   2 H2O + Thiamine diphosphate -> H+ + 2 Phosphate + Thiamin  (cytosol)
   MetaNetX MNXR138860

19. GDP diphosphokinase, EC 2.7.6.5
   ATP + GDP -> AMP + H+ + Guanosine 3',5'-bis(diphosphate)  (cytosol)
   Genes: JX_bin_19_GM000210
   Rhea 28098, 28099; MetaNetX MNXR100088

20. Guanosine-3',5'-bis(diphosphate) 3'-diphosphatase, EC 3.1.7.2
   H2O + Guanosine 3',5'-bis(diphosphate) -> GDP + Diphosphate  (cytosol)
   Genes: JX_bin_19_GM000210
   Rhea 14253, 14254; KEGG R00336; MetaNetX MNXR103109

21. Hydroxyethylthiazole kinase, EC 2.7.1.50
   4-Methyl-5-(2-hydroxyethyl)-thiazole + ATP -> 4-Methyl-5-(2-phosphoethyl)-thiazole + ADP + H+  (cytosol)
   Genes: JX_bin_19_GM000050 or JX_bin_19_GM000672 or JX_bin_19_GM000877
   Rhea 24212, 24213; KEGG R04448; MetaNetX MNXR100611

22. Hydroxymethylpyrimidine kinase (ATP), EC 2.7.1.49
   4-Amino-5-hydroxymethyl-2-methylpyrimidine + ATP -> 4-Amino-2-methyl-5-phosphomethylpyrimidine + ADP + H+  (cytosol)
   Genes: JX_bin_19_GM000673
   MetaNetX MNXR143164

23. Phosphomethylpyrimidine kinase, EC 2.7.4.7
   4-Amino-2-methyl-5-phosphomethylpyrimidine + ATP -> 2-Methyl-4-amino-5-hydroxymethylpyrimidine diphosphate + ADP  (cytosol)
   Genes: JX_bin_19_GM000673
   MetaNetX MNXR143305

24. 1-hydroxy-2-methyl-2-(E)-butenyl 4-diphosphate reductase (ipdp), EC 1.17.1.2
   1-hydroxy-2-methyl-2-(E)-butenyl 4-diphosphate + H+ + NADH -> H2O + Isopentenyl diphosphate + NAD+  (cytosol)
   MetaNetX MNXR100874

25. Dimethylallyltranstransferase, EC 2.5.1.1
   Dimethylallyl diphosphate + Isopentenyl diphosphate -> Geranyl diphosphate + Diphosphate  (cytosol)
   Genes: JX_bin_19_GM000587
   Rhea 22408, 22409; KEGG R01658; MetaNetX MNXR97512

26. Geranyltranstransferase, EC 2.5.1.10
   Geranyl diphosphate + Isopentenyl diphosphate -> Farnesyl diphosphate + Diphosphate  (cytosol)
   Genes: JX_bin_19_GM000587
   Rhea 19361, 19362; KEGG R02003; MetaNetX MNXR99634

27. Undecaprenyl diphosphate synthase, EC 2.5.1.31
   Farnesyl diphosphate + 8 Isopentenyl diphosphate + H+ -> 8 Diphosphate + Undecaprenyl diphosphate  (cytosol)
   Genes: JX_bin_19_GM001026
   MetaNetX MNXR105043

28. Isopentenyl-diphosphate D-isomerase, EC 5.3.3.2
   Isopentenyl diphosphate <-> Dimethylallyl diphosphate  (cytosol)
   Rhea 23284, 23285; KEGG R01123; MetaNetX MNXR100796

29. L threonine kinase, EC 2.7.1.177
   ATP + L-Threonine -> ADP + H+ + L-Threonine O-3-phosphate  (cytosol)
   Genes: JX_bin_19_GM000648
   Rhea 33707, 33708; KEGG R06531; MetaNetX MNXR101251

30. 3-methyl-2-oxobutanoate hydroxymethyltransferase, EC 2.1.2.11
   3-Methyl-2-oxobutanoate + H2O + 5,10-Methylenetetrahydrofolate -> 2-Dehydropantoate + 5,6,7,8-Tetrahydrofolate  (cytosol)
   Genes: JX_bin_19_GM001224
   Rhea 11824, 11825; KEGG R01226; MetaNetX MNXR101702

31. 2-dehydropantoate 2-reductase, EC 1.1.1.169
   2-Dehydropantoate + H+ + NADPH -> NADP+ + (R)-Pantoate  (cytosol)
   Genes: JX_bin_19_GM000282 or JX_bin_19_GM001225
   Rhea 16233, 16234; KEGG R02472; MetaNetX MNXR97779

32. NAD kinase, EC 2.7.1.23
   ATP + NAD+ -> ADP + H+ + NADP+  (cytosol)
   Genes: JX_bin_19_GM000428
   Rhea 18629, 18630; KEGG R00104; MetaNetX MNXR101882

33. NAD nucleosidase, EC 3.2.2.5, 3.2.2.6, 3.5.1.-
   H2O + NAD+ -> ADPribose + H+ + Nicotinamide  (cytosol)
   Rhea 16301, 16302; KEGG R00102; MetaNetX MNXR101888

34. NAD synthase (nh3), EC 6.3.1.5, 6.3.5.1
   ATP + Deamino-NAD+ + Ammonium -> AMP + H+ + NAD+ + Diphosphate  (cytosol)
   Rhea 21188, 21189; KEGG R00189; MetaNetX MNXR101897

35. Nicotinic acid mononucleotide pyrophosphorylase, EC 6.3.4.21
   ATP + H2O + Nicotinate + 5-Phospho-alpha-D-ribose 1-diphosphate -> ADP + Nicotinate D-ribonucleotide + Phosphate + Diphosphate  (cytosol)
   Genes: JX_bin_19_GM000389
   Rhea 36163, 36164; KEGG R01724; MetaNetX MNXR101909

36. Nicotinamide-nucleotide adenylyltransferase, EC 2.7.7.1, 2.7.7.18
   ATP + H+ + NMN -> NAD+ + Diphosphate  (cytosol)
   Genes: JX_bin_19_GM000490
   Rhea 21360, 21361; KEGG R00137; MetaNetX MNXR95841

37. Nicotinamide-nucleotide amidase, EC 3.5.1.42
   H2O + NMN -> Ammonium + Nicotinate D-ribonucleotide  (cytosol)
   Genes: JX_bin_19_GM000844
   Rhea 12400, 12401; KEGG R02322; MetaNetX MNXR101969

38. Naphthoate synthase, EC 4.1.3.36
   O-Succinylbenzoyl-CoA -> CoA + 1,4-Dihydroxy-2-naphthoate  (cytosol)
   Genes: JX_bin_19_GM001198
   Rhea 15525, 15526; KEGG R04150; MetaNetX MNXR102012

39. 1,4-dihydroxy-2-naphthoate octaprenyltransferase
   1,4-Dihydroxy-2-naphthoate + All-trans-Octaprenyl diphosphate -> 2-Demethylmenaquinone 8 + CO2 + H+ + Diphosphate  (cytosol)
   MetaNetX MNXR97406

40. S-adenosylmethione:2-demethylmenaquinone methyltransferase
   2-Demethylmenaquinone 8 + S-Adenosyl-L-methionine -> S-Adenosyl-L-homocysteine + H+ + Menaquinone 8  (cytosol)
   MetaNetX MNXR95823

41. Pyridoxal 5-phosphate synthase, EC 4.3.3.6
   Glyceraldehyde 3-phosphate + L-Glutamine + D-Ribulose 5-phosphate <-> L-Glutamate + 3 H2O + H+ + Phosphate + Pyridoxal 5'-phosphate  (cytosol)
   KEGG R07456; MetaNetX MNXR103369

42. Glutamyl-tRNA synthetase, EC 6.1.1.17, 6.1.1.24
   ATP + L-Glutamate + TRNA (Glu) -> AMP + L-Glutamyl-tRNA(Glu) + Diphosphate  (cytosol)
   Genes: JX_bin_19_GM001085
   KEGG R05578; MetaNetX MNXR100295

43. Glutamyl-tRNA reductase, EC 1.2.1.70
   L-Glutamyl-tRNA(Glu) + H+ + NADPH -> L-Glutamate 1-semialdehyde + NADP+ + TRNA (Glu)  (cytosol)
   KEGG R04109; MetaNetX MNXR100294

44. GSEALD
   L-Glutamate 1-semialdehyde + H2O + NADP+ -> L-Glutamate + 2 H+ + NADPH  (cytosol)

45. 4-Hydroxy-L-threonine kinase, EC 2.7.1
   4-Hydroxy-L-threonine + ATP -> ADP + H+ + O-Phospho-4-hydroxy-L-threonine  (cytosol)
   Rhea 28787, 28788; MetaNetX MNXR95023

46. 4-Hydroxy-L-threonine synthase, EC 4.2.3.1
   H2O + O-Phospho-4-hydroxy-L-threonine -> 4-Hydroxy-L-threonine + Phosphate  (cytosol)
   Genes: JX_bin_19_GM000918
   Rhea 30659, 30660; KEGG R05086; MetaNetX MNXR95024

47. Iron-sulfur cluster damage (peroxide, spontaneous)
   2 [4Fe-4S] iron-sulfur cluster + Hydrogen peroxide + 2 H+ -> 2 [3Fe-4S] damaged iron-sulfur cluster + 2 Iron (Fe3+) + 2 H2O  (cytosol)
   Genes: none (spontaneous)
   MetaNetX MNXR99585

48. Iron-sulfur cluster repair
   [3Fe-4S] damaged iron-sulfur cluster + Fe2+ -> [4Fe-4S] iron-sulfur cluster  (cytosol)
   MetaNetX MNXR99587